Terpenoid backbone biosynthesis in Aromatoleum aromaticum (strain EbN1)
Subsystem of Path2Models BMID000000141330, a genome-scale metabolic model of Aromatoleum aromaticum (strain EbN1). It holds 19 reactions and 32 genes.
The model assigns no subsystems; reactions are grouped by the KEGG pathway of their KEGG reaction, so a group may be only a fragment of its pathway. Arrows are two-way because the pipeline did not curate directions.

reaction | equation | compartment | EC | gene rule | PMID
Acetyl-CoA:acetyl-CoA C-acetyltransferase | CoA + acetoacetyl-CoA(4-) <-> 2 acetyl-CoA(4-) | intracellular | 2.3.1.16, 2.3.1.9 | c1A212 or c2A172 or ebA3639 or ebA5202 or ebA5673 or p2A409 | -
1-Deoxy-D-xylulose-5-phosphate pyruvate-lyase (carboxylating) | H(+) + pyruvate + D-glyceraldehyde 3-phosphate <-> CO(2) + 1-deoxy-D-xylulose 5-phosphate(2-) | intracellular | 2.2.1.7 | ebA4439 or MetaCyc_GJTA_2542_MONOMER | -
1-Deoxy-D-xylulose-5-phosphate isomeroreductase | H(+) + NADPH + 1-deoxy-D-xylulose 5-phosphate(2-) <-> 2-C-methyl-D-erythritol 4-phosphate(2-) + NADP(+) | intracellular | 1.1.1.267 | ebA5994 or MetaCyc_GJTA_3472_MONOMER | -
CTP: 2-C-Methyl-D-erythritol 4-phosphate cytidylyltransferase | H(+) + diphosphate(3-) + 4-CDP-2-C-methyl-D-erythritol(2-) <-> H(+) + 2-C-methyl-D-erythritol 4-phosphate(2-) + CTP(3-) | intracellular | 2.7.7.60 | ebA6543 or MetaCyc_GJTA_3792_MONOMER | -
dimethyallyl diphosphate:NADP+ oxidoreductase | Dimethylallyl diphosphate + H2O + NADP(+) <-> H(+) + NADPH + 1-hydroxy-2-methyl-2-(E)-butenyl 4-diphosphate | intracellular | 1.17.1.2 | ebA4444 or MetaCyc_GJTA_2546_MONOMER | -
(E)-4-hydroxy-3-methylbut-2-en-1-yl-diphosphate:oxidized ferredoxin oxidoreductase (hydrating) | H(+) + 2-C-methyl-D-erythritol 2,4-cyclic diphosphate(2-) + 2 reduced ferredoxin <-> 2 oxidized ferredoxin + H2O + 1-hydroxy-2-methyl-2-(E)-butenyl 4-diphosphate | intracellular | 1.17.7.1 | ebA1261 or MetaCyc_GJTA_691_MONOMER | -
R08210 | Dimethylallyl diphosphate + H2O + NAD(+) <-> H(+) + NADH(2-) + 1-hydroxy-2-methyl-2-(E)-butenyl 4-diphosphate | intracellular | 1.17.1.2 | ebA4444 | -
isopentenyl-diphosphate:NAD(P)+ oxidoreductase | H2O + NADP(+) + Isopentenyl diphosphate <-> H(+) + NADPH + 1-hydroxy-2-methyl-2-(E)-butenyl 4-diphosphate | intracellular | 1.17.1.2 | ebA4444 or MetaCyc_GJTA_2546_MONOMER | -
isopentenyl-diphosphate:NAD+ oxidoreductase | H2O + NAD(+) + Isopentenyl diphosphate <-> H(+) + NADH(2-) + 1-hydroxy-2-methyl-2-(E)-butenyl 4-diphosphate | intracellular | 1.17.1.2 | ebA4444 | -
2-trans,6-trans-farnesol:NADP+ 1-oxidoreductase | H(+) + (2E,6E)-farnesal + NADPH <-> (2E,6E)-farnesol + NADP(+) | intracellular | 1.1.1.216 | - | -
ATP:4-(Cytidine 5'-diphospho)-2-C-methyl-D-erythritol 2-phosphotransferase | H(+) + 4-CDP-2-C-methyl-D-erythritol 2-phosphate + ADP <-> 4-CDP-2-C-methyl-D-erythritol(2-) + ATP | intracellular | 2.7.1.148 | ebA1405 or MetaCyc_GJTA_780_MONOMER | -
2-Phospho-4-(cytidine 5'-diphospho)-2-C-methyl-D-erythritol CMP-lyase (cyclizing) | 4-CDP-2-C-methyl-D-erythritol 2-phosphate <-> 2-C-methyl-D-erythritol 2,4-cyclic diphosphate(2-) + CMP | intracellular | 4.6.1.12 | ebA6542 or MetaCyc_GJTA_3791_MONOMER | -
Isopentenyl-diphosphate delta3-delta2-isomerase | Dimethylallyl diphosphate <-> Isopentenyl diphosphate | intracellular | 5.3.3.2 | ebA5678 or p2A143 or MetaCyc_GJTA_4256_MONOMER or MetaCyc_GJTA_445_MONOMER or MetaCyc_GJTA_3273_MONOMER | -
GPPSYN-RXN | Dimethylallyl diphosphate + Isopentenyl diphosphate <-> Geranyl diphosphate + diphosphate(3-) | intracellular | 2.5.1.1, 2.5.1.10, 2.5.1.29 | ebA4440 or MetaCyc_GJTA_2543_MONOMER | -
Geranyl-diphosphate:isopentenyl-diphosphate geranyltrans-transferase | Geranyl diphosphate + Isopentenyl diphosphate <-> diphosphate(3-) + Farnesyl diphosphate | intracellular | 2.5.1.1, 2.5.1.10, 2.5.1.29 | ebA4440 or MetaCyc_GJTA_2543_MONOMER | -
(2E,6E)-farnesyl-diphosphate:isopentenyl-diphosphate cistransferase (adding 8 isopentenyl units) | Farnesyl diphosphate + 8 Isopentenyl diphosphate <-> 8 diphosphate(3-) + Undecaprenyl diphosphate | intracellular | 2.5.1.31 | ebA5991 or MetaCyc_GJTA_3470_MONOMER | -
(2E,6E)-farnesyl-diphosphate:isopentenyl-diphosphate farnesyltranstransferase (adding 4 isopentenyl units) | Farnesyl diphosphate + 4 Isopentenyl diphosphate <-> 4 diphosphate(3-) + all-trans-Heptaprenyl diphosphate | intracellular | 2.5.1.30 | ebA3652 | -
(2E,6E)-farnesyl-diphosphate:isopentenyl-diphosphate farnesyltranstransferase (adding 5 isopentenyl units) | Farnesyl diphosphate + 5 Isopentenyl diphosphate <-> 5 diphosphate(3-) + all-trans-Octaprenyl diphosphate | intracellular | 2.5.1.90 | ebA4512 | -
CAAX protease | H2O + S-Farnesyl protein <-> a peptide + Protein C-terminal S-farnesyl-L-cysteine | intracellular | 3.4.22.-, 3.4.24.84 | ebA5205 | -

Genes: c1A212, c2A172, ebA3639, ebA5202, ebA5673, p2A409, ebA4439, MetaCyc_GJTA_2542_MONOMER, ebA5994, MetaCyc_GJTA_3472_MONOMER, ebA6543, MetaCyc_GJTA_3792_MONOMER, ebA1405, MetaCyc_GJTA_780_MONOMER, ebA6542, MetaCyc_GJTA_3791_MONOMER, ebA1261, MetaCyc_GJTA_691_MONOMER, ebA4444, MetaCyc_GJTA_2546_MONOMER, ebA5678, p2A143, MetaCyc_GJTA_4256_MONOMER, MetaCyc_GJTA_445_MONOMER, MetaCyc_GJTA_3273_MONOMER, ebA4440, MetaCyc_GJTA_2543_MONOMER, ebA5991, MetaCyc_GJTA_3470_MONOMER, ebA3652, ebA4512, ebA5205